One subsystem of Path2Models BMID000000141370, a genome-scale metabolic model of Roseiflexus castenholzii (strain DSM 13941 / HLO8): 26 reactions and 45 genes.
The model assigns no subsystems; reactions are grouped by the KEGG pathway of their KEGG reaction, so a group may be only a fragment of its pathway. Arrows are two-way because the pipeline did not curate directions.

1. oxalosuccinate carboxy-lyase (2-oxoglutarate-forming), EC 1.1.1.41, 1.1.1.42, 4.1.1.-
   H(+) + oxalatosuccinate(3-) ⇌ CO(2) + 2-oxoglutarate  (intracellular)
   Genes: Rcas_1241

2. 2-oxoglutarate:ferredoxin oxidoreductase (decarboxylating), EC 1.2.7.3
   2 H(+) + CO(2) + 2 reduced ferredoxin + succinyl-CoA(5-) ⇌ CoA + 2 oxidized ferredoxin + 2-oxoglutarate  (intracellular)
   Genes: Rcas_2308 or Rcas_2309 or Rcas_3575 or Rcas_3576 or Rcas_3577 or Rcas_3578 or Rcas_1531 or Rcas_1532 or Rcas_2104 or Rcas_2804

3. R00621, EC 1.2.4.2
   2 H(+) + 2-oxoglutarate + Thiamine diphosphate ⇌ CO(2) + 3-Carboxy-1-hydroxypropyl-ThPP  (intracellular)
   Genes: Rcas_1532 or Rcas_1531 or Rcas_2104 or Rcas_2308 or Rcas_2309 or Rcas_2804 or Rcas_3575 or Rcas_3576 or Rcas_3577 or Rcas_3578

4. R03316, EC 1.2.4.2
   [Dihydrolipoyllysine-residue succinyltransferase] S-succinyldihydrolipoyllysine + Thiamine diphosphate ⇌ 3-Carboxy-1-hydroxypropyl-ThPP + Enzyme N6-(lipoyl)lysine  (intracellular)
   Genes: Rcas_1532 or Rcas_1531 or Rcas_2104 or Rcas_2308 or Rcas_2309 or Rcas_2804 or Rcas_3575 or Rcas_3576 or Rcas_3577 or Rcas_3578

5. R03270, EC 1.2.4.1
   H(+) + [Dihydrolipoyllysine-residue acetyltransferase] S-acetyldihydrolipoyllysine + Thiamine diphosphate ⇌ 2-Hydroxyethyl-ThPP + Enzyme N6-(lipoyl)lysine  (intracellular)
   Genes: Rcas_1946 or Rcas_2012 or Rcas_2013 or Rcas_2011 or Rcas_2104

6. pyruvate:thiamin diphosphate acetaldehydetransferase (decarboxylating), EC 1.2.4.1, 2.2.1.6, 4.1.1.1
   H(+) + H(+) + pyruvate + Thiamine diphosphate ⇌ CO(2) + 2-Hydroxyethyl-ThPP  (intracellular)
   Genes: Rcas_1946 or Rcas_2012 or Rcas_2013 or Rcas_1556 or Rcas_1557 or Rcas_3594 or Rcas_2011 or Rcas_2104 or MetaCyc_GH89_2035_MONOMER or MetaCyc_GH89_3103_MONOMER

7. GTP:oxaloacetate carboxy-lyase (adding GTP;phosphoenolpyruvate-forming), EC 4.1.1.32
   H(+) + oxaloacetate + GTP ⇌ CO(2) + GDP(2-) + phosphoenolpyruvate  (intracellular)
   Genes: Rcas_2846 or Rcas_2377 or Rcas_2967 or MetaCyc_GH89_2879_MONOMER

8. ITP:oxaloacetate carboxy-lyase (adding ITP; phosphoenolpyruvate-forming), EC 4.1.1.32, 4.1.1.49
   H(+) + CO(2) + phosphoenolpyruvate + IDP ⇌ ITP(3-) + oxaloacetate  (intracellular)
   Genes: Rcas_2846 or Rcas_2377 or Rcas_2967

9. Succinate:CoA ligase (IDP-forming), EC 6.2.1.4
   H(+) + phosphate + IDP + succinyl-CoA(5-) ⇌ CoA + succinate(2-) + ITP(3-)  (intracellular)
   Genes: Rcas_3203 or Rcas_3739 or Rcas_0909 or Rcas_0910

10. Succinate:CoA ligase (ADP-forming), EC 6.2.1.4, 6.2.1.5
   ADP + phosphate + succinyl-CoA(5-) ⇌ CoA + succinate(2-) + ATP  (intracellular)
   Genes: Rcas_3203 or Rcas_3739 or Rcas_0909 or Rcas_0910

11. Succinate:CoA ligase (GDP-forming), EC 6.2.1.4
   H(+) + CoA + succinate(2-) + GTP ⇌ GDP(2-) + phosphate + succinyl-CoA(5-)  (intracellular)
   Genes: Rcas_3203 or Rcas_3739

12. succinyl-CoA:enzyme N6-(dihydrolipoyl)lysine S-succinyltransferase, EC 2.3.1.61
   dihydrolipoylprotein + succinyl-CoA(5-) ⇌ CoA + [Dihydrolipoyllysine-residue succinyltransferase] S-succinyldihydrolipoyllysine  (intracellular)
   Genes: Rcas_1531 or Rcas_2804 or Rcas_1532 or Rcas_2104 or Rcas_2308 or Rcas_2309 or Rcas_3575 or Rcas_3576 or Rcas_3577 or Rcas_3578

13. Succinate:ubiquinone oxidoreductase, EC 1.3.5.1
   succinate(2-) + Ubiquinone ⇌ Ubiquinol + fumarate(2-)  (intracellular)
   Genes: Rcas_3079 or Rcas_3080 or Rcas_3081

14. (S)-malate hydro-lyase (fumarate-forming), EC 4.2.1.2
   H2O + fumarate(2-) ⇌ (S)-malate  (intracellular)
   Genes: Rcas_0925 or MetaCyc_GH89_935_MONOMER

15. (S)-malate:NAD+ oxidoreductase, EC 1.1.1.299, 1.1.1.37, 1.1.1.38
   H(+) + NADH(2-) + oxaloacetate ⇌ NAD(+) + (S)-malate  (intracellular)
   Genes: Rcas_0283 or MetaCyc_GH89_212_MONOMER

16. enzyme N6-(dihydrolipoyl)lysine:NAD+ oxidoreductase, EC 1.8.1.4
   H(+) + NADH(2-) + Enzyme N6-(lipoyl)lysine ⇌ dihydrolipoylprotein + NAD(+)  (intracellular)
   Genes: Rcas_2104 or Rcas_1531 or Rcas_1532 or Rcas_2308 or Rcas_2309 or Rcas_2804 or Rcas_3575 or Rcas_3576 or Rcas_3577 or Rcas_3578 or Rcas_3062 or Rcas_3063 or Rcas_1946 or Rcas_2011 or Rcas_2012 or Rcas_2013

17. acetyl-CoA:enzyme N6-(dihydrolipoyl)lysine S-acetyltransferase, EC 2.3.1.12
   dihydrolipoylprotein + acetyl-CoA(4-) ⇌ CoA + [Dihydrolipoyllysine-residue acetyltransferase] S-acetyldihydrolipoyllysine  (intracellular)
   Genes: Rcas_2011 or Rcas_1946 or Rcas_2012 or Rcas_2013 or Rcas_2104

18. Isocitrate:NAD+ oxidoreductase (decarboxylating), EC 1.1.1.286, 1.1.1.41
   NAD(+) + isocitrate(3-) ⇌ NADH(2-) + CO(2) + 2-oxoglutarate  (intracellular)
   Genes: Rcas_1241

19. pyruvate:ferredoxin 2-oxidoreductase (CoA-acetylating), EC 1.2.7.-, 1.2.7.1
   H(+) + CO(2) + reduced ferredoxin + acetyl-CoA(4-) ⇌ CoA + oxidized ferredoxin + pyruvate  (intracellular)
   Genes: Rcas_4052 or Rcas_1946 or Rcas_2011 or Rcas_2012 or Rcas_2013 or Rcas_2104 or MetaCyc_GH89_3620_MONOMER

20. Pyruvate:carbon-dioxide ligase (ADP-forming), EC 6.4.1.1
   pyruvate + ATP + bicarbonate ⇌ H(+) + oxaloacetate + ADP + phosphate  (intracellular)
   Genes: Rcas_2954 or Rcas_0953

21. acetyl-CoA:oxaloacetate C-acetyltransferase (thioester-hydrolysing), EC 2.3.3.1, 2.3.3.3, 4.1.3.7
   H2O + acetyl-CoA(4-) + oxaloacetate ⇌ H(+) + CoA + citrate  (intracellular)
   Genes: Rcas_0581 or MetaCyc_GH89_588_MONOMER

22. citrate hydro-lyase (cis-aconitate-forming), EC 4.2.1.3, 4.2.1.4
   H2O + cis-aconitate(3-) ⇌ citrate  (intracellular)
   Genes: Rcas_0881 or MetaCyc_GH89_891_MONOMER

23. acetyl-CoA:oxaloacetate C-acetyltransferase [(pro-S)-carboxymethyl-forming, ADP-phosphorylating], EC 2.3.3.8, 4.1.3.6
   CoA + citrate + ATP ⇌ acetyl-CoA(4-) + oxaloacetate + ADP + phosphate  (intracellular)
   Genes: Rcas_0581

24. ATP:oxaloacetate carboxy-lyase (transphosphorylating;phosphoenolpyruvate-forming), EC 4.1.1.49
   CO(2) + ADP + phosphoenolpyruvate ⇌ ATP + oxaloacetate  (intracellular)
   Genes: Rcas_2377 or Rcas_2846 or Rcas_2967

25. Isocitrate:NADP+ oxidoreductase, EC 1.1.1.42
   H(+) + oxalatosuccinate(3-) + NADPH ⇌ NADP(+) + isocitrate(3-)  (intracellular)
   Genes: Rcas_1241

26. isocitrate hydro-lyase (cis-aconitate-forming), EC 4.2.1.3
   H2O + cis-aconitate(3-) ⇌ isocitrate(3-)  (intracellular)
   Genes: Rcas_0881

Genes: Rcas_1946, Rcas_2012, Rcas_2013, Rcas_1556, Rcas_1557, Rcas_3594, Rcas_2011, Rcas_2104, MetaCyc_GH89_2035_MONOMER, MetaCyc_GH89_3103_MONOMER, Rcas_1531, Rcas_1532, Rcas_2308, Rcas_2309, Rcas_2804, Rcas_3575, Rcas_3576, Rcas_3577, Rcas_3578, Rcas_3062, Rcas_3063, Rcas_2846, Rcas_2377, Rcas_2967, MetaCyc_GH89_2879_MONOMER, Rcas_3203, Rcas_3739, Rcas_0909, Rcas_0910, Rcas_1241, Rcas_0925, MetaCyc_GH89_935_MONOMER, Rcas_0881, MetaCyc_GH89_891_MONOMER, Rcas_0581, MetaCyc_GH89_588_MONOMER, Rcas_0283, MetaCyc_GH89_212_MONOMER, Rcas_2954, Rcas_0953, Rcas_4052, MetaCyc_GH89_3620_MONOMER, Rcas_3079, Rcas_3080, Rcas_3081

Subsystem: Citrate cycle (TCA cycle)